Psychrobacter_sp__A36_bc80__testmultiplegenomes_RAST_fbamodel_SEED_model (TheMEMOLab/SalmonMicrobialGenomeAtlas_SMGA): Citrate cycle (TCA cycle)
Organism: Psychrobacter sp.
11 reactions and 17 genes.
The model file names no subsystems; reactions are grouped by the subsystem or pathway that their identifiers have in BiGG, VMH, KEGG or MetaCyc, so a group may be only a fragment of its pathway.

reaction | equation | compartment | EC | gene rule | PMID
rxn00248_c0: (S)-malate:NAD+ oxidoreductase | NAD + L-Malate <-> NADH + Oxaloacetate + H+ | cytosol_0 | 1.1.1.299, 1.1.1.37 | Psychrobacter_sp._A36_bc80__testmultiplegenomes.RAST.CDS.1471 or Psychrobacter_sp._A36_bc80__testmultiplegenomes.RAST.CDS.1470 or Psychrobacter_sp._A36_bc80__testmultiplegenomes.RAST.CDS.1472 | -
rxn00256_c0: acetyl CoA oxaloacetate C acetyltransferase thioester hydrolysing | H2O + Acetyl-CoA + Oxaloacetate -> CoA + H+ + Citrate | cytosol_0 | 2.3.3.1, 2.3.3.16, 2.3.3.3 | Psychrobacter_sp._A36_bc80__testmultiplegenomes.RAST.CDS.520 | -
rxn00974_c0: citrate hydro lyase cis aconitate forming | Citrate <-> H2O + cis-Aconitate | cytosol_0 | 4.2.1.3, 4.2.1.4 | Psychrobacter_sp._A36_bc80__testmultiplegenomes.RAST.CDS.929 or (Psychrobacter_sp._A36_bc80__testmultiplegenomes.RAST.CDS.3462 or Psychrobacter_sp._A36_bc80__testmultiplegenomes.RAST.CDS.3463) | -
rxn01388_c0: isocitrate hydro lyase cis aconitate forming | Isocitrate <-> H2O + cis-Aconitate | cytosol_0 | 4.2.1.3 | Psychrobacter_sp._A36_bc80__testmultiplegenomes.RAST.CDS.929 or (Psychrobacter_sp._A36_bc80__testmultiplegenomes.RAST.CDS.3463 or Psychrobacter_sp._A36_bc80__testmultiplegenomes.RAST.CDS.3462) | -
rxn00285_c0: Succinate:CoA ligase (ADP-forming) | ATP + CoA + Succinate <-> ADP + Phosphate + Succinyl-CoA | cytosol_0 | 6.2.1.5 | Psychrobacter_sp._A36_bc80__testmultiplegenomes.RAST.CDS.508 and (Psychrobacter_sp._A36_bc80__testmultiplegenomes.RAST.CDS.506 or Psychrobacter_sp._A36_bc80__testmultiplegenomes.RAST.CDS.507) | -
rxn01872_c0: succinyl-CoA:enzyme N6-(dihydrolipoyl)lysine S-succinyltransferase | Succinyl-CoA + Dihydrolipoamide <-> CoA + S-Succinyldihydrolipoamide | cytosol_0 | 2.3.1.61 | Psychrobacter_sp._A36_bc80__testmultiplegenomes.RAST.CDS.510 | -
rxn02376_c0: 3-Carboxy-1-hydroxypropyl-ThPP:lipoamde | Lipoamide + 3-Carboxy-1-hydroxypropyl-ThPP <-> TPP + S-Succinyldihydrolipoamide | cytosol_0 | 1.2.4.2 | Psychrobacter_sp._A36_bc80__testmultiplegenomes.RAST.CDS.511 | -
rxn00441_c0: 2-Oxoglutarate:Thiamin diphosphate 2-oxidoreductase(decarboxylating | 2-Oxoglutarate + TPP + H+ -> CO2 + 3-Carboxy-1-hydroxypropyl-ThPP | cytosol_0 | 1.2.4.2 | Psychrobacter_sp._A36_bc80__testmultiplegenomes.RAST.CDS.511 | -
rxn00799_c0: S malate hydro lyase fumarate forming | L-Malate <-> H2O + Fumarate | cytosol_0 | 4.2.1.2 | Psychrobacter_sp._A36_bc80__testmultiplegenomes.RAST.CDS.1698 | -
rxn01387_c0: Isocitrate:NADP+ oxidoreductase (decarboxylating) | NADP + Isocitrate <-> NADPH + H+ + Oxalosuccinate | cytosol_0 | 1.1.1.42 | Psychrobacter_sp._A36_bc80__testmultiplegenomes.RAST.CDS.143 or Psychrobacter_sp._A36_bc80__testmultiplegenomes.RAST.CDS.145 or Psychrobacter_sp._A36_bc80__testmultiplegenomes.RAST.CDS.146 or Psychrobacter_sp._A36_bc80__testmultiplegenomes.RAST.CDS.144 | -
rxn00199_c0: oxalosuccinate carboxy lyase 2 oxoglutarate forming | H+ + Oxalosuccinate -> CO2 + 2-Oxoglutarate | cytosol_0 | 1.1.1.42, 4.1.1.- | Psychrobacter_sp._A36_bc80__testmultiplegenomes.RAST.CDS.144 or Psychrobacter_sp._A36_bc80__testmultiplegenomes.RAST.CDS.146 or Psychrobacter_sp._A36_bc80__testmultiplegenomes.RAST.CDS.145 or Psychrobacter_sp._A36_bc80__testmultiplegenomes.RAST.CDS.143 | -

Genes: Psychrobacter_sp._A36_bc80__testmultiplegenomes.RAST.CDS.144, Psychrobacter_sp._A36_bc80__testmultiplegenomes.RAST.CDS.146, Psychrobacter_sp._A36_bc80__testmultiplegenomes.RAST.CDS.145, Psychrobacter_sp._A36_bc80__testmultiplegenomes.RAST.CDS.143, Psychrobacter_sp._A36_bc80__testmultiplegenomes.RAST.CDS.511, Psychrobacter_sp._A36_bc80__testmultiplegenomes.RAST.CDS.510, Psychrobacter_sp._A36_bc80__testmultiplegenomes.RAST.CDS.1471, Psychrobacter_sp._A36_bc80__testmultiplegenomes.RAST.CDS.1470, Psychrobacter_sp._A36_bc80__testmultiplegenomes.RAST.CDS.1472, Psychrobacter_sp._A36_bc80__testmultiplegenomes.RAST.CDS.508, Psychrobacter_sp._A36_bc80__testmultiplegenomes.RAST.CDS.506, Psychrobacter_sp._A36_bc80__testmultiplegenomes.RAST.CDS.507, Psychrobacter_sp._A36_bc80__testmultiplegenomes.RAST.CDS.1698, Psychrobacter_sp._A36_bc80__testmultiplegenomes.RAST.CDS.929, Psychrobacter_sp._A36_bc80__testmultiplegenomes.RAST.CDS.3463, Psychrobacter_sp._A36_bc80__testmultiplegenomes.RAST.CDS.3462, Psychrobacter_sp._A36_bc80__testmultiplegenomes.RAST.CDS.520